One subsystem of AGORA2 Escherichia coli Jurua 20 10, a genome-scale metabolic model of Escherichia coli Jurua 20 10, version 2.01: 19 reactions and 12 genes.

1. 8-amino-7-oxononanoate synthase, EC 2.3.1.47
   L-alanine + H+ + Pimeloyl-CoA ⇌ 8-Amino-7-oxononanoate + CO2 + CoA  (cytosol)
   MetaNetX MNXR733

2. adenosylmethionine-8-amino-7-oxononanoate transaminase, EC 2.6.1.62
   8-Amino-7-oxononanoate + S-Adenosyl-L-methionine ⇌ S-Adenosyl-4-methylthio-2-oxobutanoate + 7,8-Diaminononanoate  (cytosol)
   Genes: 1116000.3.796.peg
   MetaNetX MNXR700

3. dethiobiotin synthase, EC 6.3.3.3
   ATP + CO2 + 7,8-Diaminononanoate → ADP + Dethiobiotin + 3 H+ + phosphate  (cytosol)
   Genes: 1116000.3.1723.peg or 1116000.3.800.peg
   MetaNetX MNXR1455

4. Biotin synthase, EC 2.8.1.6
   S-Adenosyl-L-methionine + Dethiobiotin + Sulfur → Biotin + 5-Deoxyadenosine + H+ + L-methionine  (cytosol)
   Genes: 1116000.3.797.peg
   MetaNetX MNXR81823

5. Biotin-amide amidohydrolase
   Biotin amide + H2O ⇌ Biotin + Ammonium  (cytosol)
   Genes: ECJURUA2010_RS22495 or WP_001295506.1

6. Biotin sulfoxide reductase, EC 1.-.-.-
   d-biotin d-sulfoxide + H+ + NADH → Biotin + H2O + NAD+  (cytosol)
   Genes: ECJURUA2010_RS20285
   MetaNetX MNXR26767

7. Biotin sulfoxide reductase, EC 1.-.-.-
   d-biotin d-sulfoxide + H+ + NADPH → Biotin + H2O + NADP+  (cytosol)
   Genes: ECJURUA2010_RS20285
   MetaNetX MNXR26768

8. biotin-carboxyl-carrier-protein:carbon-dioxide ligase (ADP-forming)
   Holocarboxylase (biotin covalent bound to Lys residue of apoC) + ATP + Bicarbonate → ADP + Carboxybiotin-carboxyl-carrier protein + H+ + phosphate  (cytosol)
   Genes: (ECJURUA2010_RS22580 and ECJURUA2010_RS18735 and unknown gene and ECJURUA2010_RS18730) or WP_000815511.1

9. Biotinidase (Biotin), EC 3.5.1.12
   Biocytin + H2O → Biotin + L-lysine  (cytosol)
   Genes: WP_001295506.1 or ECJURUA2010_RS22495
   MetaNetX MNXR96331

10. Malonyl-CoA methyltransferase BioC, EC 2.1.1.197
   S-Adenosyl-L-methionine + Malonyl-CoA → S-Adenosyl-L-homocysteine + Malonyl-CoA methyl ester  (cytosol)

11. Malonyl-CoA condensation catalyzed by FabH
   H+ + Malonyl-[acyl-carrier protein] + Malonyl-CoA methyl ester → 3-ketoglutaryl-ACP methyl ester + CO2 + CoA  (cytosol)

12. 3-ketoacyl-ACP-reductase (FabG)
   3-ketoglutaryl-ACP methyl ester + H+ + NADPH → 3-hydroxyglutaryl-ACP methyl ester + NADP+  (cytosol)

13. 3-hydroxyacyl-ACP-dehydratase (FabZ)
   3-hydroxyglutaryl-ACP methyl ester → Enoylglutaryl-ACP methyl ester + H2O  (cytosol)

14. Enoyl-ACP-reductase (FabI)
   Enoylglutaryl-ACP methyl ester + H+ + NADPH → Glutaryl-ACP methyl ester + NADP+  (cytosol)

15. Glutaryl-ACP condensation catalyzed by FabB or FabF
   Glutaryl-ACP methyl ester + H+ + Malonyl-[acyl-carrier protein] → 3-ketopimeloyl-ACP methyl ester + acyl carrier protein + CO2  (cytosol)

16. 3-ketoacyl-ACP-reductase (FabG)
   3-ketopimeloyl-ACP methyl ester + H+ + NADPH → 3-hydroxypimeloyl-ACP methyl ester + NADP+  (cytosol)

17. 3-hydroxyacyl-ACP-dehydratase (FabZ)
   3-hydroxypimeloyl-ACP methyl ester → Enoylpimeloyl-ACP methyl ester + H2O  (cytosol)

18. Enoyl-ACP-reductase (FabI)
   Enoylpimeloyl-ACP methyl ester + H+ + NADPH → NADP+ + Pimeloyl-ACP methyl ester  (cytosol)

19. Cleavage of ester from pimeloyl-ACP methyl ester (BioH), EC 3.1.1.85
   H2O + Pimeloyl-ACP methyl ester → H+ + methanol + Pimeloyl-ACP  (cytosol)
   Genes: 1116000.3.3842_4.peg

Genes: 1116000.3.796.peg, ECJURUA2010_RS22495, WP_001295506.1, ECJURUA2010_RS20285, ECJURUA2010_RS22580, ECJURUA2010_RS18735, ECJURUA2010_RS18730, WP_000815511.1, 1116000.3.797.peg, 1116000.3.1723.peg, 1116000.3.800.peg, 1116000.3.3842_4.peg

Subsystem: Biotin metabolism